Styrene degradation - Streptomyces noursei ATCC 11455
KEGG pathway snr00643
Organism: Streptomyces noursei ATCC 11455 (Prokaryotes > Bacteria > Actinomycetota > Streptomyces)
The steps and any description are KEGG's general ones. This genome's genes are matched to them by orthology.
Class: Metabolism > Xenobiotics biodegradation and metabolism

## Reactions
* Homogentisate => 4-Maleylacetoacetate. Homogentisate + Oxygen <=> 4-Maleylacetoacetate (R02519, EC 1.13.11.5). Catalysed by homogentisate 1,2-dioxygenase: SNOUR_31765.
* 4-Fumarylacetoacetate => Fumarate + Acetoacetate. Acetoacetate + Fumarate <=> 4-Fumarylacetoacetate + H2O (R01364, EC 3.7.1.2). Catalysed by fumarylacetoacetase: SNOUR_22965.
* Acrylamide => Acrylic acid. Acrylic acid + Ammonia <=> Acrylamide + H2O (R05551, EC 3.5.1.4). Catalysed by amidase: amiA2 (SNOUR_10885), SNOUR_31815, SNOUR_36665, SNOUR_38720, bam (SNOUR_40570).
* 2-Phenylacetamide => Phenylacetic acid. 2-Phenylacetamide + H2O <=> Phenylacetic acid + Ammonia (R02540, EC 3.5.1.4). Catalysed by amidase: amiA2, SNOUR_31815, SNOUR_36665, SNOUR_38720, bam.
